Organism: Homo sapiens
Category: Metabolic

Description:
A triglyceride (TG, triacylglycerol, TAG, or triacylglyceride) is an ester derived from glycerol and three fatty acids. Triglycerides are the main constituents of body fat in humans and other animals, as well as vegetable fat. They are also present in the blood to enable the bidirectional transference of adipose fat and blood glucose from the liver, and are a major component of human skin oils. (Wikipedia) De novo biosynthesis of triglycerides is also known as the phosphatidic acid pathway, and it is mainly associated with the liver and adipose tissue. All membrane-localized enzymes are coloured dark green in the image. First, dihydroxyacetone phosphate (or glycerone phosphate) from glycolysis is used by the cytosolic enzyme glycerol-3-phosphate dehydrogenase [NAD(+)] to synthesize sn-glycerol 3-phosphate. Second, the mitochondrial outer membrane enzyme glycerol-3-phosphate acyltransferase esterifies an acyl-group to the sn-1 position of sn-glycerol 3-phosphate to form 1-acyl-sn-glycerol 3-phosphate (lysophosphatidic acid or LPA). The next three steps are localized to the endoplasmic reticulum membrane. The enzyme 1-acyl-sn-glycerol-3-phosphate acyltransferase converts LPA into phosphatidic acid (1,2-diacyl-sn-glycerol 3-phosphate) by esterifying an acyl-group to the sn-2 position of the glycerol backbone. Next, magnesium-dependent phosphatidate phosphatase catalyzes the conversion of phosphatidic acid into diacylglycerol. Last, the enzyme diacylglycerol O-acyltransferase synthesizes triacylglycerol from diacylglycerol and a fatty acyl-CoA.

Steps:
1. NADH + Dihydroxyacetone phosphate + Hydrogen Ion => NAD + Glycerol 3-phosphate; catalyst: Glycerol-3-phosphate dehydrogenase [NAD(+)], cytoplasmic (GPD1)
2. Docosanoyl-CoA + Glycerol 3-phosphate => Coenzyme A + LPA(22:0/0:0); catalyst: Glycerol-3-phosphate acyltransferase 1, mitochondrial (GPAM)
3. Octanoyl-CoA + LPA(22:0/0:0) => Coenzyme A + PA(22:0/8:0); catalyst: 1-acyl-sn-glycerol-3-phosphate acyltransferase alpha (AGPAT1)
4. Water + PA(22:0/8:0) => DG(22:0/8:0/0:0) + Phosphate; catalyst: Phosphatidate phosphatase LPIN1 (LPIN1)
5. DG(22:0/8:0/0:0) + Anteisopentacosanoyl-CoA => Coenzyme A + TG(22:0/8:0/a-25:0); catalyst: Diacylglycerol O-acyltransferase 1 (DGAT1)

Linked pathways:
Glycolysis via Dihydroxyacetone phosphate

Proteins:
Glycerol-3-phosphate acyltransferase 1, mitochondrial (GPAM, Q9HCL2); Glycerol-3-phosphate dehydrogenase [NAD(+)], cytoplasmic (GPD1, P21695); 1-acyl-sn-glycerol-3-phosphate acyltransferase alpha (AGPAT1, Q99943); Diacylglycerol O-acyltransferase 1 (DGAT1, O75907); Phosphatidate phosphatase LPIN1 (LPIN1, Q14693)

Metabolites:
Anteisopentacosanoyl-CoA; Coenzyme A; DG(22:0/8:0/0:0); Dihydroxyacetone phosphate; Docosanoyl-CoA; Glycerol 3-phosphate; Hydrogen Ion; LPA(22:0/0:0); NAD; NADH; Octanoyl-CoA; PA(22:0/8:0); Phosphate; TG(22:0/8:0/a-25:0); Water

References:
PMID 18238778, PMID 21873652, PMID 16214399, PMID 8944226, PMID 24549054, PMID 7772607, PMID 14702039, PMID 17974005

Pathway: De Novo Triacylglycerol Biosynthesis TG(22:0/8:0/a-25:0) (SMP0036321, PW037223)